One subsystem of KBase model GCF_000023285.1, a genome-scale metabolic model of Capnocytophaga ochracea DSM 7271: 46 reactions and 11 genes.
The model file names no subsystems; reactions are grouped by the subsystem or pathway that their identifiers have in BiGG, VMH, KEGG or MetaCyc, so a group may be only a fragment of its pathway.

- H+ [extracellular space] + Adenosine [extracellular space] ⇌ H+ [cytosol] + Adenosine [cytosol]. ADNt2r, encoded by COCH_RS05975.
- H2O [cytosol] + ATP [cytosol] + L-alanylglycine [extracellular space] → ADP [cytosol] + Phosphate [cytosol] + H+ [cytosol] + L-alanylglycine [cytosol]. oligopeptide-transporting ATPase (EC 3.6.3.23, 3.A.1.5.-), encoded by COCH_RS07645 or COCH_RS03940.
- H+ [extracellular space] + Deoxyuridine [extracellular space] ⇌ H+ [cytosol] + Deoxyuridine [cytosol]. deoxyuridine transport in via proton symport, encoded by COCH_RS05975.
- H2O [cytosol] + ATP [cytosol] + ala-L-Thr-L [extracellular space] → ADP [cytosol] + Phosphate [cytosol] + H+ [cytosol] + ala-L-Thr-L [cytosol]. Dipeptide transport via ABC system (ala-thr) (EC 3.A.1.5.-), encoded by COCH_RS07645 or COCH_RS03940.
- PPi [cytosol] + H+ [cytosol] → PPi [extracellular space] + H+ [extracellular space]. phosphate ABC transporter permease protein, encoded by COCH_RS06645.
- H2O [cytosol] + ATP [cytosol] + ala-L-glu-L [extracellular space] → ADP [cytosol] + Phosphate [cytosol] + H+ [cytosol] + ala-L-glu-L [cytosol]. Dipeptide transport via ABC system (ala-glu) (EC 3.A.1.5.-), encoded by COCH_RS07645 or COCH_RS03940.
- H+ [extracellular space] + Inosine [extracellular space] ⇌ H+ [cytosol] + Inosine [cytosol]. INSt2r, encoded by COCH_RS05975.
- H+ [extracellular space] + Cytidine [extracellular space] ⇌ H+ [cytosol] + Cytidine [cytosol]. Transport of cytidine, extracellular, encoded by COCH_RS05975.
- H+ [extracellular space] + Thymidine [extracellular space] ⇌ H+ [cytosol] + Thymidine [cytosol]. Transport of thymidine, extracellular, encoded by COCH_RS05975.
- H+ [extracellular space] + L-Leucine [extracellular space] ⇌ H+ [cytosol] + L-Leucine [cytosol]. Branched chain amino acid:H+ symporter (Leucine), encoded by brnQ and brnQ.
- H2O [cytosol] + ATP [cytosol] + Cys-Gly [extracellular space] → ADP [cytosol] + Phosphate [cytosol] + H+ [cytosol] + Cys-Gly [cytosol]. oligopeptide-transporting ATPase (EC 3.6.3.23, 3.A.1.5.-), encoded by COCH_RS07645 or COCH_RS03940.
- H2O [cytosol] + ATP [cytosol] + Gly-Met [extracellular space] → ADP [cytosol] + Phosphate [cytosol] + H+ [cytosol] + Gly-Met [cytosol]. oligopeptide-transporting ATPase (EC 3.6.3.23, 3.A.1.5.-), encoded by COCH_RS07645 or COCH_RS03940.
- 0.5 O2 [cytosol] + 2.5 H+ [cytosol] + Ubiquinol-8 [cytosol] → H2O [cytosol] + 2.5 H+ [extracellular space] + Ubiquinone-8 [cytosol]. cytochrome oxidase bo3 (ubiquinol-8: 2.5 protons), encoded by (COCH_RS07340 and cydB) or COCH_RS01235.
- H+ [extracellular space] + Deoxyadenosine [extracellular space] ⇌ H+ [cytosol] + Deoxyadenosine [cytosol]. Transport of deoxyadenosine, extracellular, encoded by COCH_RS05975.
- H2O [cytosol] + ATP [cytosol] + ala-L-asp-L [extracellular space] → ADP [cytosol] + Phosphate [cytosol] + H+ [cytosol] + ala-L-asp-L [cytosol]. oligopeptide-transporting ATPase (EC 3.6.3.23, 3.A.1.5.-), encoded by COCH_RS07645 or COCH_RS03940.
- H+ [extracellular space] + Deoxycytidine [extracellular space] ⇌ H+ [cytosol] + Deoxycytidine [cytosol]. Transport of deoxycytidine, extracellular, encoded by COCH_RS05975.
- H+ [extracellular space] + L-Isoleucine [extracellular space] ⇌ H+ [cytosol] + L-Isoleucine [cytosol]. Branched chain amino acid:H+ symporter (Isoleucine), encoded by brnQ and brnQ.
- H2O [cytosol] + ATP [cytosol] + Gly-Phe [extracellular space] → ADP [cytosol] + Phosphate [cytosol] + H+ [cytosol] + Gly-Phe [cytosol]. Gly-Phe ABC transporters (EC 3.A.1.5.-), encoded by COCH_RS07645 or COCH_RS03940.
- H2O [cytosol] + ATP [cytosol] + Gly-Cys [extracellular space] → ADP [cytosol] + Phosphate [cytosol] + H+ [cytosol] + Gly-Cys [cytosol]. Gly-Cys ABC transporters (EC 3.A.1.5.-), encoded by COCH_RS07645 or COCH_RS03940.
- H+ [extracellular space] + Deoxyguanosine [extracellular space] ⇌ H+ [cytosol] + Deoxyguanosine [cytosol]. deoxyguanosine transport in via proton symport, encoded by COCH_RS05975.
- H2O [cytosol] + ATP [cytosol] + Gly-Gln [extracellular space] → ADP [cytosol] + Phosphate [cytosol] + H+ [cytosol] + Gly-Gln [cytosol]. oligopeptide-transporting ATPase (EC 3.6.3.23, 3.A.1.5.-), encoded by COCH_RS07645 or COCH_RS03940.
- H+ [extracellular space] + Deoxyinosine [extracellular space] ⇌ H+ [cytosol] + Deoxyinosine [cytosol]. deoxyinosine transport in via proton symport, encoded by COCH_RS05975.
- Phosphate [cytosol] + H+ [cytosol] → Phosphate [extracellular space] + H+ [extracellular space]. Inorganic phosphate transporter (EC 2.A.20.-.-), encoded by COCH_RS06645.
- Zn2+ [cytosol] + H+ [extracellular space] + K+ [extracellular space] ⇌ Zn2+ [extracellular space] + H+ [cytosol] + K+ [cytosol]. ZN2t4, encoded by COCH_RS04895.
- H2O [cytosol] + ATP [cytosol] + Gly-Tyr [extracellular space] → ADP [cytosol] + Phosphate [cytosol] + H+ [cytosol] + Gly-Tyr [cytosol]. Gly-Try ABC transporters (EC 3.A.1.5.-), encoded by COCH_RS07645 or COCH_RS03940.
- H+ [cytosol] + Na+ [extracellular space] ⇌ H+ [extracellular space] + Na+ [cytosol]. Proton sodium antiport, encoded by COCH_RS08315 or COCH_RS08315.
- Co2+ [cytosol] ⇌ Co2+ [extracellular space]. cobalt transport in/out via permease (no H+), encoded by corA.
- H2O [cytosol] + ATP [cytosol] + Ala-Leu [extracellular space] → ADP [cytosol] + Phosphate [cytosol] + H+ [cytosol] + Ala-Leu [cytosol]. oligopeptide-transporting ATPase (EC 3.6.3.23, 3.A.1.5.-), encoded by COCH_RS07645 or COCH_RS03940.
- H+ [extracellular space] + K+ [extracellular space] + Cd2+ [cytosol] ⇌ H+ [cytosol] + K+ [cytosol] + Cd2+ [extracellular space]. cadminum transport out via antiport, encoded by COCH_RS04895.
- H2O [cytosol] + ATP [cytosol] + gly-asp-L [extracellular space] → ADP [cytosol] + Phosphate [cytosol] + H+ [cytosol] + gly-asp-L [cytosol]. oligopeptide-transporting ATPase (EC 3.6.3.23), encoded by COCH_RS07645 or COCH_RS03940.
- H2O [cytosol] + ATP [cytosol] + gly-pro-L [extracellular space] → ADP [cytosol] + Phosphate [cytosol] + H+ [cytosol] + gly-pro-L [cytosol]. Dipeptide transport via ABC system (gly-pro-L) (EC 3.A.1.5.-), encoded by COCH_RS07645 or COCH_RS03940.
- H2O [cytosol] + ATP [cytosol] + Gly-Leu [extracellular space] → ADP [cytosol] + Phosphate [cytosol] + H+ [cytosol] + Gly-Leu [cytosol]. Gly-Leu ABC transporters (EC 3.A.1.5.-), encoded by COCH_RS07645 or COCH_RS03940.
- O2 [extracellular space] ⇌ O2 [cytosol]. O2 transport via diffusion, no gene assigned.
- H2O [cytosol] + ATP [cytosol] + gly-glu-L [extracellular space] → ADP [cytosol] + Phosphate [cytosol] + H+ [cytosol] + gly-glu-L [cytosol]. Dipeptide transport via ABC system (gly-glu), encoded by COCH_RS07645 or COCH_RS03940.
- H+ [extracellular space] + L-Valine [extracellular space] ⇌ H+ [cytosol] + L-Valine [cytosol]. L-valine transport in via proton symport, encoded by brnQ and brnQ.
- H2O [cytosol] + ATP [cytosol] + Ala-Gln [extracellular space] → ADP [cytosol] + Phosphate [cytosol] + H+ [cytosol] + Ala-Gln [cytosol]. oligopeptide-transporting ATPase (EC 3.6.3.23, 3.A.1.5.-), encoded by COCH_RS07645 or COCH_RS03940.
- H2O [cytosol] + ATP [cytosol] + met-L-ala-L [extracellular space] → ADP [cytosol] + Phosphate [cytosol] + H+ [cytosol] + met-L-ala-L [cytosol]. Dipeptide transport via ABC system (met-ala) (EC 3.A.1.5.-), encoded by COCH_RS07645 or COCH_RS03940.
- H2O [cytosol] + ATP [cytosol] + gly-asn-L [extracellular space] → ADP [cytosol] + Phosphate [cytosol] + H+ [cytosol] + gly-asn-L [cytosol]. Dipeptide transport via ABC system (gly-asn) (EC 3.A.1.5.-), encoded by COCH_RS07645 or COCH_RS03940.
- H2O [cytosol] + ATP [cytosol] + Ala-His [extracellular space] → ADP [cytosol] + Phosphate [cytosol] + H+ [cytosol] + Ala-His [cytosol]. oligopeptide-transporting ATPase (EC 3.6.3.23, 3.A.1.5.-), encoded by COCH_RS07645 or COCH_RS03940.
- CO2 [extracellular space] ⇌ CO2 [cytosol]. CO2 transporter via diffusion, no gene assigned.
- Cl- [extracellular space] → Cl- [cytosol]. chlorideion transport out via diffusion, no gene assigned.
- NH3 [extracellular space] + K+ [cytosol] → NH3 [cytosol] + K+ [extracellular space]. ammonium transport out via K+ antiport, no gene assigned.
- Sulfate [extracellular space] + H+ [extracellular space] → Sulfate [cytosol] + H+ [cytosol]. sulfate transport in via proton symport (EC 2.A.53.-.-), no gene assigned.
- H2O [cytosol] + ATP [cytosol] + Cu2+ [extracellular space] → ADP [cytosol] + Phosphate [cytosol] + Cu2+ [cytosol] + H+ [cytosol]. Copper transport via ABC system, no gene assigned.
- H2O [cytosol] + ATP [cytosol] + Mg [extracellular space] → ADP [cytosol] + Phosphate [cytosol] + H+ [cytosol] + Mg [cytosol]. Mg2+-importing ATPase (EC 3.6.3.2, 7.2.2.m), no gene assigned.
- Mg [cytosol] ⇌ Mg [extracellular space]. magnesium transport in/out via permease (no H+) (EC 1.A.35.-.-), encoded by corA.

Genes: COCH_RS05975, COCH_RS07645, COCH_RS03940, COCH_RS06645, brnQ, COCH_RS07340, cydB, COCH_RS01235, COCH_RS04895, COCH_RS08315, corA

Subsystem: Transport